Exchange and demand reactions in Corynebacterium glucuronolyticum DSM 44120
Subsystem of EMBL GEMs Corynebacterium glucuronolyticum DSM 44120, a genome-scale metabolic model of Corynebacterium glucuronolyticum DSM 44120. It holds 124 reactions.

Boundary reactions, extracellular space, both ways: D-Glucose; H2O; H+; 2-Phosphoglycolate; L-Leucine; 3-Oxoadipate; L-alanine-D-glutamate-meso-2,6-diaminoheptanedioate; L-Alanine; Chloride; L-alanine-D-glutamate-meso-2,6-diaminoheptanedioate-D-alanine; 5-Dehydro-D-gluconate; L-Arabinose; 4-Aminobutanoate; Acetaldehyde; Choline; Phosphate; Acetyl-cystine-bimane; Ammonium; L-Malate; L-Asparagine; D-Alanine; L-Glutamine; Glycine; L-Serine; L-Threonine; L-Arginine; Cys-Gly; Maltose; Maltotriose; N-Acetyl-D-glucosamine(anhydrous)N-Acetylmuramic acid; Fe3+; L-Lysine; L-Aspartate; Potassium; L-Proline; Beta-Alanine; Cellobiose; Methanol; Alpha Methyl D glucoside; Beta Methylglucoside; Bimane; Calcium; Cellulose (n=6 repeating units); Magnesium; Mn2+; Co2+; Zinc; Succinate; Formate; CMP; CO2; Cu2+; O2; L-Glutamate; Decanoate (n-C10:0); 2-Dehydro-3-deoxy-D-gluconate; D-Lactate; Deoxyribose; D-Serine; Hexadecanoate (n-C16:0); Ethanolamine; Fe2+; Enterochelin; Fe-enterobactin; Folate; D-Fructose; D-Fructuronate; Fumarate; Sn-Glycero-3-phosphoethanolamine; Glycerophosphoglycerol; D-Gluconate; D Gluconate; Beta-1,3/1,4-glucan (Barley, n=6, Glc beta1->3,4 Glc); Beta-1,3/1,4-glucan (Barley, n=4, Glc beta1->3,4 Glc); Glycerol 3-phosphate; D-Glyceraldehyde; Glycine betaine; Glycolate; Glycerol; Guanine; Hydrogen sulfide; Protoheme; 4-Hydroxyphenylacetate; Hypoxanthine; L-Idonate; L-Isoleucine; Myo-Inositol; L-Lactate; Laminaribiose; Maltoheptaose; Melibiose; L-Methionine; Nitrite; UMP; Nitrate; Undecaprenyl diphosphate galactose-rhamnose-mannose-abequose-acetyl; Octanoate (n-C8:0); Phthiocerol dimycocerosate A (Mtb); Phosphonate; L-Prolinylglycine; Sulfate; L-Valine; Raffinose; Spermidine; Urea; D-Ribose; Salmochelin-S4-Fe-III; Salmochelin-S4; D-Sorbitol; Shikimate; Sulfur; Sucrose; Thiamin; Trehalose; Uracil; Vanillate; Xanthine; Xylotriose; D-Xylose; Xylobiose.
Boundary reactions, cytosol, leaves the system: 5'-deoxyribose; Lipoate (protein bound); (2R,4S)-2-methyl-2,3,3,4-tetrahydroxytetrahydrofuran; Siroheme.